model_modified (SysBioChalmers/EnzymeConstrained_humanModels): Butanoate metabolism
Organism: Homo sapiens
7 reactions and 14 genes.

1. HMR_1436, EC 6.2.1.16
   acetoacetate + ATP + CoA => acetoacetyl-CoA + AMP + PPi  (cytosol)
   Genes: AACS
   Evidence: PMID 4073493

2. HMR_1434, EC 2.3.1.9
   acetoacetyl-CoA + CoA <=> 2 acetyl-CoA  (cytosol)
   Genes: ACAT2
   Evidence: PMID 10064897, 10806397, 1121274, 11330060, 15733928, 1679347, 16927236, 17236799, 1735445, 1979337, 3194209, 6131897, 6378901, 7911016, 8241273

3. HMR_3163, EC 1.3.99.3
   butyryl-CoA + FAD => crotonyl-CoA + FADH2  (mitochondria)
   Genes: ACAD10 or ACADM or ACADS or ACAD8 or ACAD9 or ACADSB or ACAD11
   Evidence: PMID 13295225, 3597357

4. HMR_7709, EC 4.2.1.55
   (R)-3-hydroxybutanoyl-CoA <=> crotonyl-CoA + H2O  (mitochondria)
   Genes: ECHDC2

5. HMR_4461, EC 1.1.1.30
   (R)-3-hydroxybutanoate + NAD+ <=> acetoacetate + H+ + NADH  (mitochondria)
   Genes: BDH2
   Evidence: PMID 1639787, 3355176, 3705199, 475768, 719045, 7686368, 8608144, 8679568

6. HMR_4604, EC 2.3.3.10
   acetoacetyl-CoA + acetyl-CoA + H2O => CoA + H+ + HMG-CoA  (peroxisome)
   Genes: HMGCS1
   Evidence: PMID 11087424, 11108725, 1358203, 7893153

7. HMR_5351, EC 1.1.1.27
   2-hydroxybutyrate + NAD+ <=> 2-oxobutyrate + H+ + NADH  (cytosol)
   Genes: LDHB or UEVLD